Pantothenate and CoA biosynthesis - Ehrlichia chaffeensis Jax
KEGG pathway echj00770
Organism: Ehrlichia chaffeensis Jax (Prokaryotes > Bacteria > Alphaproteobacteria > Ehrlichia)
Genes are placed on KEGG's reference pathway by orthology. The organism may not use every step.
Class: Metabolism > Metabolism of cofactors and vitamins

[Coenzyme A biosynthesis, pantothenate => CoA (module M00120, partly present)]
(1) Pantothenate => D-4'-Phosphopantothenate. ATP + Pantothenate <=> ADP + D-4'-Phosphopantothenate (R03018, EC 2.7.1.33). Catalysed by type III pantothenate kinase: coaX (ECHJAX_0217).
(2) D-4'-Phosphopantothenate => (R)-4'-Phosphopantothenoyl-L-cysteine. CTP + D-4'-Phosphopantothenate + L-Cysteine <=> CMP + Diphosphate + (R)-4'-Phosphopantothenoyl-L-cysteine (R04231, EC 6.3.2.5). Catalysed by phosphopantothenate---cysteine ligase (CTP): ECHJAX_0740.
(3) (R)-4'-Phosphopantothenoyl-L-cysteine => Pantetheine 4'-phosphate. Reaction R03269. No gene is listed for this step.
(4) Pantetheine 4'-phosphate <=> Dephospho-CoA. ATP + Pantetheine 4'-phosphate <=> Diphosphate + Dephospho-CoA (R03035, EC 2.7.7.3). Catalysed by pantetheine-phosphate adenylyltransferase: coaD (ECHJAX_0400).
(5) Dephospho-CoA => CoA. ATP + Dephospho-CoA <=> ADP + CoA (R00130, EC 2.7.1.24). Catalysed by dephospho-CoA kinase: ECHJAX_0341.

[Further reactions]
  CoA + Apo-[acyl-carrier protein] => Acyl-carrier protein + Adenosine 3',5'-bisphosphate. CoA + Apo-[acyl-carrier protein] <=> Adenosine 3',5'-bisphosphate + Acyl-carrier protein (R01625, EC 2.7.8.7). Catalysed by holo-[acyl-carrier protein] synthase: ECHJAX_0396, ECHJAX_0510.
  Pantetheine => Pantetheine 4'-phosphate. ATP + Pantetheine <=> ADP + Pantetheine 4'-phosphate (R02971, EC 2.7.1.33). Catalysed by type III pantothenate kinase: coaX.
  N-((R)-Pantothenoyl)-L-cysteine => (R)-4'-Phosphopantothenoyl-L-cysteine. ATP + N-((R)-Pantothenoyl)-L-cysteine <=> ADP + (R)-4'-Phosphopantothenoyl-L-cysteine (R04391, EC 2.7.1.33). Catalysed by type III pantothenate kinase: coaX.

[Compounds on the reference map, across all species]
CoA; Pyruvate; L-Aspartate; Adenosine 3',5'-bisphosphate; L-Cysteine; beta-Alanine; Uracil; 3-Methyl-2-oxobutanoic acid; L-Valine; Acyl-carrier protein; 5,6-Dihydrouracil; (R)-Pantoate; Spermine; Pantetheine; Pantothenate; Dephospho-CoA; 2-Dehydropantoate; (R)-4-Dehydropantoate; (R)-3,3-Dimethylmalate; Pantetheine 4'-phosphate; 3-Ureidopropionate; D-4'-Phosphopantothenate; Apo-[acyl-carrier protein]; N-((R)-Pantothenoyl)-L-cysteine; (R)-2,3-Dihydroxy-3-methylbutanoate; (R)-4'-Phosphopantothenoyl-L-cysteine; 3-Aminopropanal; Pantothenol; (S)-2-Acetolactate; (R)-4-Phosphopantoate

[Related pathways]
  Glycolysis / Gluconeogenesis; Pyrimidine metabolism; Alanine, aspartate and glutamate metabolism; Cysteine and methionine metabolism; Arginine and proline metabolism; Propanoate metabolism
